Path2Models BMID000000141693: Valine, leucine and isoleucine biosynthesis
Organism: Bifidobacterium longum subsp. infantis (strain ATCC 15697 / DSM 20088 / JCM 1222 / NCTC 11817 / S12)
24 reactions and 13 genes.
The model assigns no subsystems; reactions are grouped by the KEGG pathway of their KEGG reaction, so a group may be only a fragment of its pathway. Arrows are two-way because the pipeline did not curate directions.

1. R03898 (MNXR15483_i), EC 4.2.1.35
   H2O + citraconate(2-) <=> D-erythro-3-methylmalate(2-)  (intracellular)
   Genes: Blon_2324 or Blon_2325

2. (2R,3S)-3-methylmalate:NAD+ oxidoreductase (MNXR14719_i), EC 1.1.1.85, 1.1.1.n5
   NADH(2-) + CO(2) + 2-oxobutanoate <=> D-erythro-3-methylmalate(2-) + NAD(+)  (intracellular)
   Genes: Blon_2070

3. 3-Isopropylmalate:NAD+ oxidoreductase (MNXR3132_i), EC 1.1.1.85
   H(+) + NADH(2-) + (2S)-2-isopropyl-3-oxosuccinate(2-) <=> NAD(+) + (2R,3S)-3-isopropylmalate(2-)  (intracellular)
   Genes: Blon_2070

4. 3-Isopropylmalate hydro-lyase (MNXR3133_i), EC 4.2.1.33
   (2R,3S)-3-isopropylmalate(2-) <=> 2-isopropylmaleate(2-) + H2O  (intracellular)
   Genes: Blon_2324 or Blon_2325

5. 2-Isopropylmalate hydro-lyase (MNXR3134_i), EC 4.2.1.33
   (2S)-2-isopropylmalate(2-) <=> 2-isopropylmaleate(2-) + H2O  (intracellular)
   Genes: Blon_2324 or Blon_2325

6. L-leucine:NAD+ oxidoreductase (deaminating) (MNXR5732_i), EC 1.4.1.9
   H(+) + NADH(2-) + NH4(+) + 4-methyl-2-oxopentanoate <=> L-leucine zwitterion + H2O + NAD(+)  (intracellular)
   Genes: Blon_0384 or Blon_1574

7. L-Leucine:2-oxoglutarate aminotransferase (MNXR31792_i), EC 2.6.1.42, 2.6.1.6, 2.6.1.67
   4-methyl-2-oxopentanoate + L-glutamate <=> L-leucine zwitterion + 2-oxoglutarate  (intracellular)
   Genes: Blon_0384 or Blon_1574

8. L-Valine:2-oxoglutarate aminotransferase (MNXR32586_i), EC 2.6.1.42, 2.6.1.6
   3-methyl-2-oxobutanoate + L-glutamate <=> L-valine zwitterion + 2-oxoglutarate  (intracellular)
   Genes: Blon_0384 or Blon_1574 or Blon_1092

9. L-Isoleucine:2-oxoglutarate aminotransferase (MNXR31743_i), EC 2.6.1.42, 2.6.1.67
   2-oxoglutarate + L-isoleucine zwitterion <=> (S)-3-methyl-2-oxovalerate + L-glutamate  (intracellular)
   Genes: Blon_0384 or Blon_1574

10. (R)-2,3-Dihydroxy-3-methylpentanoate hydro-lyase (MNXR1536_i), EC 4.2.1.9
   H2O + (S)-3-methyl-2-oxovalerate <=> (2R,3R)-2,3-dihydroxy-3-methylpentanoate  (intracellular)
   Genes: Blon_2134

11. (R)-2,3-Dihydroxy-3-methylpentanoate:NADP+ oxidoreductase (isomerizing) (MNXR15892_i), EC 1.1.1.86
   H(+) + (R)-3-hydroxy-3-methyl-2-oxopentanoate + NADPH <=> (2R,3R)-2,3-dihydroxy-3-methylpentanoate + NADP(+)  (intracellular)
   Genes: Blon_0131 or Blon_0136

12. (R)-2,3-Dihydroxy-3-methylbutanoate:NADP+ oxidoreductase (isomerizing) (MNXR15675_i), EC 1.1.1.86
   H(+) + 3-hydroxy-3-methyl-2-oxobutanoate + NADPH <=> NADP(+) + 2,3-dihydroxy-3-methylbutanoate  (intracellular)
   Genes: Blon_0131 or Blon_0136

13. 2,3-Dihydroxy-3-methylbutanoate hydro-lyase (MNXR1535_i), EC 4.2.1.9
   2,3-dihydroxy-3-methylbutanoate <=> H2O + 3-methyl-2-oxobutanoate  (intracellular)
   Genes: Blon_2134

14. acetyl-CoA:3-methyl-2-oxobutanoate C-acetyltransferase (thioester-hydrolysing, carboxymethyl-forming) (MNXR3135_i), EC 2.3.3.13, 4.1.3.12
   H2O + acetyl-CoA(4-) + 3-methyl-2-oxobutanoate <=> H(+) + CoA + (2S)-2-isopropylmalate(2-)  (intracellular)
   Genes: Blon_0170

15. L-Valine:pyruvate aminotransferase (MNXR5342_i), EC 2.6.1.66
   3-methyl-2-oxobutanoate + L-alanine zwitterion <=> L-valine zwitterion + pyruvate  (intracellular)
   Genes: Blon_1092 or Blon_0384 or Blon_1574

16. pyruvate:2-oxobutanoate acetaldehydetransferase (decarboxylating) (MNXR385_i), EC 2.2.1.6, 4.1.3.18
   H(+) + 2-oxobutanoate + pyruvate <=> (S)-2-hydroxy-2-ethyl-3-oxobutanoate + CO(2)  (intracellular)
   Genes: Blon_0398 or Blon_0399

17. (S)-2-Aceto-2-hydroxybutanoate:NADP+ oxidoreductase (isomerizing) (MNXR15893_i), EC 1.1.1.86, 5.4.99.3
   (S)-2-hydroxy-2-ethyl-3-oxobutanoate <=> (R)-3-hydroxy-3-methyl-2-oxopentanoate  (intracellular)
   Genes: Blon_0131 or Blon_0136

18. pyruvate:pyruvate acetaldehydetransferase (decarboxylating) (MNXR392_i), EC 2.2.1.6, 4.1.3.18
   H(+) + 2 pyruvate <=> CO(2) + 2-acetyllactate  (intracellular)
   Genes: Blon_0398 or Blon_0399

19. 2-Acetolactate methylmutase (MNXR6714_i), EC 1.1.1.86, 5.4.99.3
   3-hydroxy-3-methyl-2-oxobutanoate <=> 2-acetyllactate  (intracellular)
   Genes: Blon_0131 or Blon_0136

20. R01652 (MNXR3962_i), EC 1.1.1.85
   H(+) + (2S)-2-isopropyl-3-oxosuccinate(2-) <=> CO(2) + 4-methyl-2-oxopentanoate  (intracellular)
   Genes: Blon_2070

21. L-Valine:NAD+ oxidoreductase(deaminating) (MNXR14818_i), EC 1.4.1.23, 1.4.1.9
   H(+) + NADH(2-) + NH4(+) + 3-methyl-2-oxobutanoate <=> L-valine zwitterion + H2O + NAD(+)  (intracellular)
   Genes: Blon_0384 or Blon_1092 or Blon_1574

22. L-Isoleucine:NAD+ oxidoreductase(deaminating) (MNXR14982_i), EC 1.4.1.9
   H2O + L-isoleucine zwitterion + NAD(+) <=> H(+) + NADH(2-) + NH4(+) + (S)-3-methyl-2-oxovalerate  (intracellular)
   Genes: Blon_0384 or Blon_1574

23. L-threonine ammonia-lyase (2-oxobutanoate-forming) (MNXR5058_i), EC 4.3.1.19
   NH4(+) + 2-oxobutanoate <=> L-threonine zwitterion  (intracellular)
   Genes: Blon_2452

24. (R)-2-Methylmalate hydro-lyase (MNXR7636_i), EC 4.2.1.35
   H2O + citraconate(2-) <=> D-citramalate(2-)  (intracellular)
   Genes: Blon_2324 or Blon_2325